One subsystem of blankName (QuantitativeBiology/ai-hackathon-humangem), a genome-scale metabolic model of Homo sapiens: 441 reactions and 70 genes (part 2 of 3).

reaction | equation | compartment | EC | gene rule | PMID
Isomerization (C16:4), Mitochondrial | 3,7,10,13-Hexadecatetraenoyl Coenzyme A => 2,7,10,13-Hexadecatetraenoyl Coenzyme A | mitochondria | - | ECI1 | 15351645
Fatty Acid Beta Oxidation (C16:4->C14:3), Mitochondrial | CoA + H2O + NAD+ + 2,7,10,13-Hexadecatetraenoyl Coenzyme A => acetyl-CoA + H+ + NADH + 5,8,11-Tetradecatrienoyl Coenzyme A | mitochondria | - | HADHA and HADHB | 20195903, 20490924, 17143551
Beta Oxidation of Long Chain Fatty Acid | (7Z,10Z,13Z,16Z)-docosatetraenoyl-CoA + CoA + FAD + H2O + NAD+ => acetyl-CoA + arachidonyl-CoA + FADH2 + H+ + NADH | mitochondria | 4.2.1.74 | ACADM or ACADS | -
Beta Oxidation of Long Chain Fatty Acid | arachidonyl-CoA + 9 CoA + 5 FAD + 9 H2O + 9 NAD+ => 10 acetyl-CoA + 5 FADH2 + 9 H+ + 9 NADH | mitochondria | 1.3.99.3 | ACADM or ACADS | 2565344, 3035565
Acyl Coenzyme A Oxidase | arachidonyl-CoA + O2 => 2-trans-cis,cis,cis,cis-4,8,11,14-eicosapentaenoyl-CoA + H2O2 | mitochondria | 1.3.3.6 | ACOX1 | 10407780, 7775433
Beta Oxidation of Long Chain Fatty Acid | (4Z,7Z,10Z,13Z,16Z,19Z)-docosahexaenoyl-CoA + CoA + H2O + NAD+ => (5Z,8Z,11Z,14Z,17Z)-eicosapentaenoyl-CoA + acetyl-CoA + H+ + NADH | mitochondria | 4.2.1.74 | (ACADL and ECI1 and ECH1 and DECR1 and HADHA and HADHB) or (ACADL and ECI2 and ECH1 and DECR1 and HADHA and HADHB) or (ACAD9 and ECI1 and ECH1 and DECR1 and HADHA and HADHB) or (ACAD9 and ECI2 and ECH1 and DECR1 and HADHA and HADHB) | 2565344, 3035565
Beta Oxidation of Fatty Acid | (5Z,8Z,11Z,14Z,17Z)-eicosapentaenoyl-CoA + CoA + H2O + NAD+ => (6Z,9Z,12Z,15Z)-octadecatetraenoyl-CoA + acetyl-CoA + H+ + NADH | mitochondria | 4.2.1.74 | ACADM or ACADS | -
Beta Oxidation of Long Chain Fatty Acid | (15Z)-tetracosenoyl-CoA + 3 CoA + 3 FAD + 3 H2O + 3 NAD+ => 3 acetyl-CoA + 3 FADH2 + 3 H+ + 3 NADH + oleoyl-CoA | peroxisome | 4.2.1.74 | (ACAA1 and HSD17B4 and ACOX1) or (ACAA1 and EHHADH and ACOX1) | -
Beta Oxidation of Long Chain Fatty Acid | (9Z,12Z,15Z,18Z)-tetracosatetraenoyl-CoA + CoA + FAD + H2O + NAD+ => acetyl-CoA + FADH2 + H+ + NADH + (7Z,10Z,13Z,16Z)-docosatetraenoyl-CoA | peroxisome | 4.2.1.74 | (ACAA1 and HSD17B4 and ACOX1) or (ACAA1 and EHHADH and ACOX1) | -
Beta Oxidation of Long Chain Fatty Acid | (9Z,12Z,15Z,18Z,21Z)-tetracosapentaenoyl-CoA + CoA + FAD + H2O + NAD+ => acetyl-CoA + FADH2 + H+ + NADH + (7Z,10Z,13Z,16Z,19Z)-docosapentaenoyl-CoA | peroxisome | 4.2.1.74 | (ACAA1 and HSD17B4 and ACOX1) or (ACAA1 and EHHADH and ACOX1) | -
Beta Oxidation of Long Chain Fatty Acid | (6Z,9Z,12Z,15Z,18Z)-tetracosapentaenoyl-CoA + CoA + FAD + H2O + NAD+ => (4Z,7Z,10Z,13Z,16Z)-docosapentaenoyl-CoA + acetyl-CoA + FADH2 + H+ + NADH | peroxisome | 4.2.1.74 | (ACAA1 and HSD17B4 and ACOX1) or (ACAA1 and EHHADH and ACOX1) | -
Beta Oxidation of Long Chain Fatty Acid | (4Z,7Z,10Z,13Z,16Z)-docosapentaenoyl-CoA + CoA + FAD + H2O + NAD+ => acetyl-CoA + FADH2 + H+ + NADH + (5Z,8Z,11Z,14Z,17Z)-eicosapentaenoyl-CoA | peroxisome | 4.2.1.74 | (ACAA1 and HSD17B4 and ACOX1) or (ACAA1 and EHHADH and ACOX1) | -
Beta Oxidation of Long Chain Fatty Acid | CoA + H2O + NAD+ + (5Z,8Z,11Z,14Z,17Z)-eicosapentaenoyl-CoA => acetyl-CoA + H+ + NADH + (6Z,9Z,12Z,15Z)-octadecatetraenoyl-CoA | peroxisome | 4.2.1.74 | (ACAA1 and EHHADH and ACOX1) or (ACAA1 and HSD17B4 and ACOX1) | -
Beta Oxidation of Long Chain Fatty Acid | 5 CoA + FAD + 5 H2O + 5 NAD+ + (6Z,9Z,12Z,15Z)-octadecatetraenoyl-CoA => 5 acetyl-CoA + FADH2 + 5 H+ + 5 NADH + octanoyl-CoA | peroxisome | 4.2.1.74 | (ACAA1 and HSD17B4 and ACOX1) or (ACAA1 and EHHADH and ACOX1) | -
Fatty Acid Beta Oxidation (C18:4->C16:4), Peroxisomal | CoA + FAD + H2O + NAD+ + (6Z,9Z,12Z,15Z)-octadecatetraenoyl-CoA => acetyl-CoA + FADH2 + H+ + NADH + 4,7,10,13-Hexadecatetraenoyl Coenzyme A | peroxisome | - | ACAA1 and EHHADH and HSD17B4 and ACOX1 | 20558530
Fatty Acid Beta Oxidation (C16:4->C16:5), Peroxisomal | FAD + 4,7,10,13-Hexadecatetraenoyl Coenzyme A => FADH2 + 2,4,7,10,13-Hexadecapentaenoyl Coenzyme A | peroxisome | - | ACOX1 | 18536048, 17458872
Fatty Acid Beta Oxidation (C16:5->C16:4), Peroxisomal | H+ + NADPH + 2,4,7,10,13-Hexadecapentaenoyl Coenzyme A => NADP+ + 3,7,10,13-Hexadecatetraenoyl Coenzyme A | peroxisome | - | DECR2 | 11514237
Isomerization (C16:4), Peroxisomal | 3,7,10,13-Hexadecatetraenoyl Coenzyme A => 2,7,10,13-Hexadecatetraenoyl Coenzyme A | peroxisome | - | EHHADH or ECI2 | 1495956, 2303409, 10419495, 3582650
Fatty Acid Beta Oxidation (C16:4->C14:3), Peroxisomal | CoA + H2O + NAD+ + 2,7,10,13-Hexadecatetraenoyl Coenzyme A => acetyl-CoA + H+ + NADH + 5,8,11-Tetradecatrienoyl Coenzyme A | peroxisome | - | ACAA1 and EHHADH and HSD17B4 | 7876265, 20558530
Fatty Acid Beta Oxidation (C14:3->C12:3), Peroxisomal | CoA + FAD + H2O + NAD+ + 5,8,11-Tetradecatrienoyl Coenzyme A => acetyl-CoA + FADH2 + H+ + NADH + 3,6,9-Dodecatrienoyl Coenzyme A | peroxisome | - | ACAA1 and EHHADH and HSD17B4 and ACOX1 | 20558530
Isomerization (C12:3), Peroxisomal | 3,6,9-Dodecatrienoyl Coenzyme A => 2,6,9-Dodecatrienoyl Coenzyme A | peroxisome | - | EHHADH or ECI2 | 1495956, 2303409, 10419495, 3582650
Fatty Acid Beta Oxidation (C12:3->C10:2), Peroxisomal | CoA + H2O + NAD+ + 2,6,9-Dodecatrienoyl Coenzyme A => acetyl-CoA + H+ + NADH + 4,7-Decadienoyl Coenzyme A | peroxisome | - | ACAA1 and EHHADH and HSD17B4 | 20558530, 20064629
Fatty Acid Beta Oxidation (C10:2->C10:3), Peroxisomal | FAD + 4,7-Decadienoyl Coenzyme A => FADH2 + 2,4,7-Decatrienoyl Coenzyme A | peroxisome | - | ACOX1 | 18536048, 17458872
Fatty Acid Beta Oxidation (C10:3->C10:2), Peroxisomal | H+ + NADPH + 2,4,7-Decatrienoyl Coenzyme A => NADP+ + 3,7-Decadienoyl Coenzyme A | peroxisome | - | DECR2 | 11514237
Isomerization (C10:2), Peroxisomal | 3,7-Decadienoyl Coenzyme A => 2,7-Decadienoyl Coenzyme A | peroxisome | - | EHHADH or ECI2 | 1495956, 2303409, 10419495, 3582650
Fatty Acid Beta Oxidation (C10:2->C8:1), Peroxisomal | CoA + H2O + NAD+ + 2,7-Decadienoyl Coenzyme A => acetyl-CoA + H+ + NADH + 5-Octenoyl Coenzyme A | peroxisome | - | ACAA1 and EHHADH and HSD17B4 | 20558530
Fatty Acid Beta Oxidation (C8:1->C6:1), Peroxisomal | CoA + FAD + H2O + NAD+ + 5-Octenoyl Coenzyme A => acetyl-CoA + FADH2 + H+ + NADH + 3-Hexenoyl Coenzyme A | peroxisome | - | ACAA1 and EHHADH and HSD17B4 and ACOX1 | 20558530
Isomerization (C6:1), Peroxisomal | 3-Hexenoyl Coenzyme A => (2E)-hexenoyl-CoA | peroxisome | - | EHHADH or ECI2 | 1495956, 2303409, 10419495, 3582650
Fatty Acid Beta Oxidation (C6:1->C4:0), Peroxisomal | (2E)-hexenoyl-CoA + CoA + H2O + NAD+ => acetyl-CoA + butyryl-CoA + H+ + NADH | peroxisome | - | ACAA1 and EHHADH and HSD17B4 | 20064629
Fatty Acid Beta Oxidation (C22:5->C22:6), Peroxisomal | (4Z,7Z,10Z,13Z,16Z)-docosapentaenoyl-CoA + FAD => FADH2 + 2,4,7,10,13,16-Docosahexenoyl Coenzyme A | peroxisome | - | ACOX1 | 18536048, 17458872
Fatty Acid Beta Oxidation (C22:6->C22:5), Peroxisomal | H+ + NADPH + 2,4,7,10,13,16-Docosahexenoyl Coenzyme A => NADP+ + 3,7,10,13,16-Docosapentenoyl Coenzyme A | peroxisome | - | DECR2 | 11514237
Isomerization (C22:5), Peroxisomal | 3,7,10,13,16-Docosapentenoyl Coenzyme A => 2,7,10,13,16-Docosapentenoyl Coenzyme A | peroxisome | - | EHHADH or ECI2 | 1495956, 2303409, 10419495, 3582650
Fatty Acid Beta Oxidation (C22:5->C20:4), Peroxisomal | CoA + H2O + NAD+ + 2,7,10,13,16-Docosapentenoyl Coenzyme A => acetyl-CoA + H+ + NADH + 5,8,11,14-Eicosatetraenoyl Coenzyme A | peroxisome | - | ACAA1 and EHHADH and HSD17B4 | 20064629
Fatty Acid Beta Oxidation (C20:4->C20:5), Peroxisomal | FAD + 5,8,11,14-Eicosatetraenoyl Coenzyme A => FADH2 + 2,5,8,11,14-Eicosapentaenoyl Coenzyme A | peroxisome | - | ACOX1 | 18536048, 17458872
Fatty Acid Beta Oxidation (C20:5->C18:4), Peroxisomal | CoA + H2O + NAD+ + 2,5,8,11,14-Eicosapentaenoyl Coenzyme A => acetyl-CoA + H+ + NADH + 3,6,9,12-Octadecatetraenoyl Coenzyme A | peroxisome | - | ACAA1 and EHHADH and HSD17B4 | 20064629
Isomerization (C18:4), Peroxisomal | 3,6,9,12-Octadecatetraenoyl Coenzyme A => 2,6,9,12-Octadecatetraenoyl Coenzyme A | peroxisome | - | EHHADH or ECI2 | 1495956, 2303409, 10419495, 3582650
Fatty Acid Beta Oxidation (C18:4->C16:3), Peroxisomal | CoA + H2O + NAD+ + 2,6,9,12-Octadecatetraenoyl Coenzyme A => acetyl-CoA + H+ + NADH + 4,7,10-Hexadecatrienoyl Coenzyme A | peroxisome | - | ACAA1 and EHHADH and HSD17B4 | 20064629
Fatty Acid Beta Oxidation (C16:3->C16:4), Peroxisomal | FAD + 4,7,10-Hexadecatrienoyl Coenzyme A => FADH2 + 2,4,7,10-Hexadecatetraenoyl Coenzyme A | peroxisome | - | ACOX1 | 18536048, 17458872
Fatty Acid Beta Oxidation (C16:4->C16:3), Peroxisomal | H+ + NADPH + 2,4,7,10-Hexadecatetraenoyl Coenzyme A => NADP+ + 3,7,10-Hexadecatrienoyl Coenzyme A | peroxisome | - | DECR2 | 11514237
Isomerization (C16:3), Peroxisomal | 3,7,10-Hexadecatrienoyl Coenzyme A => 2,7,10-Hexadecatrienoyl Coenzyme A | peroxisome | - | EHHADH or ECI2 | 1495956, 2303409, 10419495, 3582650
Fatty Acid Beta Oxidation (C16:3->C14:2), Peroxisomal | CoA + H2O + NAD+ + 2,7,10-Hexadecatrienoyl Coenzyme A => acetyl-CoA + H+ + NADH + 5,8-Tetradecadienoyl Coenzyme A | peroxisome | - | ACAA1 and EHHADH and HSD17B4 | 20558530
Fatty Acid Beta Oxidation (C14:2->C12:2), Peroxisomal | CoA + FAD + H2O + NAD+ + 5,8-Tetradecadienoyl Coenzyme A => acetyl-CoA + FADH2 + H+ + NADH + 3,6-Dodecadienoyl Coenzyme A | peroxisome | - | ACAA1 and EHHADH and HSD17B4 and ACOX1 | 20558530
Isomerization (C12:2), Peroxisomal | 3,6-Dodecadienoyl Coenzyme A => 2,6-Dodecadienoyl Coenzyme A | peroxisome | - | EHHADH or ECI2 | 1495956, 2303409, 10419495, 3582650
Fatty Acid Beta Oxidation (C12:2->C10:1), Peroxisomal | CoA + H2O + NAD+ + 2,6-Dodecadienoyl Coenzyme A => 4-cis-decenoyl-CoA + acetyl-CoA + H+ + NADH | peroxisome | - | ACAA1 and EHHADH and HSD17B4 | 20558530
MAR02818 | 4-cis-decenoyl-CoA + FAD => 2-trans-4-cis-decadienoyl-CoA + FADH2 | peroxisome | 1.3.99.13 | ACOX3 or ACOX1 | 10407780, 11356167, 8973539, 18536048, 17458872
Fatty Acid Beta Oxidation (C10:2->C10:1), Peroxisomal | 2-trans-4-cis-decadienoyl-CoA + H+ + NADPH => NADP+ + trans-3-decenoyl-CoA | peroxisome | - | DECR2 | 11514237
Beta Oxidation of Long Chain Fatty Acid | (6Z,9Z,12Z,15Z,18Z,21Z)-tetracosahexaenoyl-CoA + CoA + FAD + H2O + NAD+ => (4Z,7Z,10Z,13Z,16Z,19Z)-docosahexaenoyl-CoA + acetyl-CoA + FADH2 + H+ + NADH | peroxisome | 4.2.1.74 | (ACAA1 and HSD17B4 and ACOX1) or (ACAA1 and EHHADH and ACOX1) | -
Beta Oxidation of Long Chain Fatty Acid | (4Z,7Z,10Z,13Z,16Z,19Z)-docosahexaenoyl-CoA + CoA + H2O + NAD+ => acetyl-CoA + H+ + NADH + (5Z,8Z,11Z,14Z,17Z)-eicosapentaenoyl-CoA | peroxisome | 4.2.1.74 | (ACAA1 and HSD17B4 and ACOX1) or (ACAA1 and EHHADH and ACOX1) | -
Beta Oxidation of Long Chain Fatty Acid | CoA + FAD + H2O + hexacosanoyl-CoA + NAD+ => acetyl-CoA + FADH2 + H+ + NADH + tetracosanoyl-CoA | peroxisome | 4.2.1.74 | (ACAA1 and HSD17B4 and ACOX1) or (ACAA1 and EHHADH and ACOX1) | -
Beta Oxidation of Long Chain Fatty Acid | 2 CoA + 2 FAD + 2 H2O + 2 NAD+ + tetracosanoyl-CoA => 2 acetyl-CoA + eicosanoyl-CoA + 2 FADH2 + 2 H+ + 2 NADH | peroxisome | 4.2.1.74 | (ACAA1 and HSD17B4 and ACOX1) or (ACAA1 and EHHADH and ACOX1) | -
Beta Oxidation of Long Chain Fatty Acid | CoA + eicosanoyl-CoA + FAD + H2O + NAD+ => acetyl-CoA + FADH2 + H+ + NADH + stearoyl-CoA | peroxisome | 4.2.1.74 | (ACAA1 and HSD17B4 and ACOX1) or (ACAA1 and EHHADH and ACOX1) | -
Beta Oxidation of Long Chain Fatty Acid | CoA + FAD + H2O + NAD+ + stearoyl-CoA => acetyl-CoA + FADH2 + H+ + NADH + palmitoyl-CoA | peroxisome | 2.3.1.16 | (ACAA1 and HSD17B4 and ACOX1) or (ACAA1 and EHHADH and ACOX1) | -
Beta Oxidation of Long Chain Fatty Acid | 4 CoA + 4 FAD + 4 H2O + 4 NAD+ + palmitoyl-CoA => 4 acetyl-CoA + 4 FADH2 + 4 H+ + 4 NADH + octanoyl-CoA | peroxisome | 4.2.1.74 | (ACAA1 and HSD17B4 and ACOX1) or (ACAA1 and EHHADH and ACOX1) | -
Palmitoyl Coenzyme A:L-Carnitine O-Palmitoyltransferase | L-carnitine + palmitoyl-CoA <=> CoA + L-palmitoylcarnitine | peroxisome | 2.3.1.21 | CPT1A and CPT2 | 1735445, 1988962, 2355017, 6361812, 7892212
Fatty Acid Beta Oxidation (C16->C14), Peroxisomal | CoA + FAD + H2O + NAD+ + palmitoyl-CoA => acetyl-CoA + FADH2 + H+ + myristoyl-CoA + NADH | peroxisome | - | ACAA1 and EHHADH and HSD17B4 and ACOX1 | 11411544, 7876265
Fatty Acid Beta Oxidation (C14->C12), Peroxisomal | CoA + FAD + H2O + myristoyl-CoA + NAD+ => acetyl-CoA + FADH2 + H+ + lauroyl-CoA + NADH | peroxisome | - | ACAA1 and EHHADH and HSD17B4 and ACOX1 | 11411544
Fatty Acid Beta Oxidation (C12->C10), Peroxisomal | CoA + FAD + H2O + lauroyl-CoA + NAD+ => acetyl-CoA + decanoyl-CoA + FADH2 + H+ + NADH | peroxisome | - | ACAA1 and EHHADH and HSD17B4 and ACOX1 | 11411544
Fatty Acid Beta Oxidation (C10->C8), Peroxisomal | CoA + decanoyl-CoA + FAD + H2O + NAD+ => acetyl-CoA + FADH2 + H+ + NADH + octanoyl-CoA | peroxisome | - | ACAA1 and EHHADH and HSD17B4 and ACOX1 | 11411544
Fatty Acid Beta Oxidation (C24->C22), Peroxisomal | CoA + FAD + H2O + NAD+ + tetracosanoyl-CoA => acetyl-CoA + docosanoyl-CoA + FADH2 + H+ + NADH | peroxisome | - | ACAA1 and EHHADH and HSD17B4 and ACOX1 | 2117919
Fatty Acid Beta Oxidation (C22->C20), Peroxisomal | CoA + docosanoyl-CoA + FAD + H2O + NAD+ => acetyl-CoA + eicosanoyl-CoA + FADH2 + H+ + NADH | peroxisome | - | ACAA1 and EHHADH and HSD17B4 and ACOX1 | 11124748
Transport into the Mitochondria (Carnitine) | hexacosanoylcarnitine [cytosol] <=> hexacosanoylcarnitine [mitochondria] | several | - | SLC25A20 | -
Heptadecanoate Transport into the Mitochondria | heptadecanoylcarnitine [cytosol] <=> heptadecanoylcarnitine [mitochondria] | several | 1.1.1.88 | SLC25A20 | 14598172
Lecithin-Cholesterol Acyltransferase | cholesterol + PC-LD pool => cholesterol-ester pool + 2-lysolecithin pool | extracellular | 2.3.1.43 | LCAT | 11435418, 11966470
Transport into the Mitochondria (Carnitine) | tetracosanoylcarnitine [cytosol] <=> tetracosanoylcarnitine [mitochondria] | several | - | SLC25A20 | -
Transport into the Mitochondria (Carnitine) | (6Z,9Z)-octadecadienoylcarnitine [cytosol] <=> (6Z,9Z)-octadecadienoylcarnitine [mitochondria] | several | 4.4.1.5 | SLC25A20 | -
Transport into the Mitochondria (Carnitine) | linoleic-carnitine [cytosol] <=> linoleic-carnitine [mitochondria] | several | - | SLC25A20 | -
Transport into the Mitochondria (Carnitine) | gamma-linolenoylcarnitine [cytosol] <=> gamma-linolenoylcarnitine [mitochondria] | several | - | SLC25A20 | -
Malonyl Coenzyme A-Acp Transacylase, Mitochondrial | malonyl-CoA + [ACP] <=> CoA + malonyl-[ACP] | mitochondria | 2.3.1.39 | MCAT | 12882974
Transport into the Mitochondria (Carnitine) | (15Z)-tetracosenoylcarnitine [cytosol] <=> (15Z)-tetracosenoylcarnitine [mitochondria] | several | 1.14.13.39 | SLC25A20 | -
Transport into the Cytosol from Peroxisome (Carnitine) | O-propanoylcarnitine [peroxisome] => O-propanoylcarnitine [cytosol] | several | - | - | 7654220
Transport into the Mitochondria from Cytosol (Carnitine) | O-propanoylcarnitine [cytosol] <=> O-propanoylcarnitine [mitochondria] | several | - | SLC25A20 | 7654220
Pentadecanoate Transport into the Mitochondria | pentadecanoylcarnitine [cytosol] <=> pentadecanoylcarnitine [mitochondria] | several | 4.2.1.17 | SLC25A20 | 14598172
Peroxisomal Acyl Coenzyme A Thioesterase | H2O + (3R)-phytanoyl-CoA => CoA + H+ + (3R)-phytanic acid | peroxisome | - | ACOT2 | 10944470
Transport into the Mitochondria (Carnitine) | (6Z,9Z,12Z,15Z)-octadecatetraenoylcarnitine [cytosol] <=> (6Z,9Z,12Z,15Z)-octadecatetraenoylcarnitine [mitochondria] | several | 2.4.99.7 | SLC25A20 | -
Transport into the Mitochondria (Carnitine) | (9Z,12Z,15Z,18Z,21Z)-tetracosapentaenoylcarnitine [cytosol] <=> (9Z,12Z,15Z,18Z,21Z)-tetracosapentaenoylcarnitine [mitochondria] | several | - | SLC25A20 | -
Transport into the Mitochondria (Carnitine) | (6Z,9Z,12Z,15Z,18Z)-tetracosapentaenoylcarnitine [cytosol] <=> (6Z,9Z,12Z,15Z,18Z)-tetracosapentaenoylcarnitine [mitochondria] | several | 3.6.1.15 | SLC25A20 | -
Transport into the Mitochondria (Carnitine) | (9Z,12Z,15Z,18Z)-tetracosatetraenoylcarnitine [cytosol] <=> (9Z,12Z,15Z,18Z)-tetracosatetraenoylcarnitine [mitochondria] | several | - | SLC25A20 | -
Transport into the Mitochondria (Carnitine) | (5Z,8Z,11Z,14Z,17Z)-eicosapentaenoylcarnitine [cytosol] <=> (5Z,8Z,11Z,14Z,17Z)-eicosapentaenoylcarnitine [mitochondria] | several | 1.11.1.7 | SLC25A20 | -
Transport into the Mitochondria (Carnitine) | tetradecenoylcarnitine(5) [cytosol] <=> tetradecenoylcarnitine(5) [mitochondria] | several | 2.7.1.28 | SLC25A20 | -
Long-Chain-Fatty-Acid---Coa Ligase | ATP + CoA + palmitolate => AMP + PPi + (2E)-hexadecenoyl-CoA | endoplasmic reticulum | 6.2.1.3 | ACSL4 or ACSL3 or ACSBG2 or SLC27A2 or ACSL1 or ACSL6 or ACSL5 | 8584017
Long-Chain-Fatty-Acid---Coa Ligase | ATP + CoA + 8 H+ + stearidonic acid => AMP + PPi + stearoyl-CoA | endoplasmic reticulum | 6.2.1.3 | ACSL4 or ACSL3 or ACSBG2 or SLC27A2 or ACSL1 or ACSL6 or ACSL5 | 8584017
Long-Chain-Fatty-Acid---Coa Ligase | ATP + CoA + linolenate => AMP + gamma-linolenoyl-CoA + PPi | endoplasmic reticulum | 6.2.1.3 | ACSL4 or ACSL3 or ACSBG2 or SLC27A2 or ACSL1 or ACSL6 or ACSL5 | 8584017
MAR03393 | gamma-linolenoyl-CoA + H+ + malonyl-CoA => CO2 + CoA + 3-oxo-dihomo-gamma-linolenoyl-CoA | endoplasmic reticulum | 3.3.2.9 | ELOVL5 or ELOVL1 or ELOVL6 or ELOVL2 | 10970790
Long-Chain-Acyl Coenzyme A Dehydrogenase | 3-oxooleoyl-CoA + CoA => acetyl-CoA + palmitoleoyl-CoA | mitochondria | 2.3.1.86 | HADHB or ACAA2 | -
3-Hydroxyacyl Coenzyme A Dehydrogenase | NAD+ + (3S)-3-hydroxylinoleoyl-CoA <=> H+ + NADH + 3-oxolinoleoyl-CoA | cytosol | 1.1.1.35 | - | 7846063
Long-Chain-Fatty-Acid- Coenzyme A Ligase | ATP + CoA + linoleate => AMP + linoleoyl-CoA + PPi | mitochondria | 6.2.1.3 | ACSL4 or ACSL3 or ACSL1 or ACSL6 or ACSL5 | 10479480, 10675551, 11707336, 9784915
Beta Oxidation of Fatty Acid | 5 CoA + 3 FAD + 5 H2O + linoleoyl-CoA + 5 NAD+ => 5 acetyl-CoA + 3 FADH2 + 5 H+ + 5 NADH + octanoyl-CoA | mitochondria | 4.2.1.74 | ACADM or ACADS | -
Fatty Acid Beta Oxidation (C18:2->C18:2Oh), Mitochondrial | FAD + H2O + linoleoyl-CoA => FADH2 + 3-Hydroxyoctadecadienoyl Coenzyme A | mitochondria | - | ACADVL and HADHA | 9510849
Transport of 3-Hydroxyoctadecadienoyl Coenzyme A from Mitochondria into Cytosol | 3-Hydroxyoctadecadienoyl Coenzyme A [mitochondria] <=> 3-Hydroxyoctadecadienoyl Coenzyme A [cytosol] | several | - | DBI | 20511713, 11859412, 16908521, 8001684
Long-Chain-Fatty-Acid- Coenzyme A Ligase | ATP + CoA + linoleate => AMP + linoleoyl-CoA + PPi | peroxisome | 6.2.1.3 | ACSL4 or ACSL3 or SLC27A2 or ACSL1 or ACSL6 or ACSL5 | 10479480, 10675551, 11707336, 9784915
Palmitoyl Coenzyme A:L-Carnitine O-Palmitoyltransferase | L-carnitine + linoleoyl-CoA => CoA + linoleic-carnitine | peroxisome | 2.3.1.21 | CPT1A and CPT2 | 1735445, 1988962, 2355017, 6361812, 7892212
3-Hydroxyacyl Coenzyme A Dehydrogenase | NAD+ + (3S)-3-hydroxy-cis,cis-palmito-7,10-dienoyl-CoA <=> H+ + NADH + 3-oxo-cis,cis-7,10-hexadecadienoyl-CoA | cytosol | 1.1.1.35 | - | 10407780, 7775433
3-Hydroxyacyl Coenzyme A Dehydrogenase | NAD+ + 3(S)-hydroxy-(5Z,8Z)-tetradecadienoyl-CoA <=> H+ + NADH + 3-oxo-cis,cis-5,8-tetradecadienoyl-CoA | cytosol | 1.1.1.35 | - | 11451959
3-Hydroxyacyl Coenzyme A Dehydrogenase | NAD+ + (3S)-3-hydroxydodec-cis-6-enoyl-CoA <=> H+ + NADH + 3-oxolaur-6-cis-enoyl-CoA | cytosol | 1.1.1.35 | - | 11451959
3-Hydroxyacyl Coenzyme A Dehydrogenase | NAD+ + (S)-3-hydroxypalmitoleoyl-CoA <=> H+ + NADH + 3-oxopalmitoleoyl-CoA | cytosol | 1.1.1.35 | - | 11427448, 7923814, 8319713, 9920399
3-Hydroxyacyl Coenzyme A Dehydrogenase | NAD+ + cis-(3S)-hydroxytetradec-7-enoyl-CoA <=> H+ + NADH + 3-oxomyrist-7-enoyl-CoA | cytosol | 1.1.1.35 | - | 11427448, 7923814, 8319713, 9920399
3-Hydroxyacyl Coenzyme A Dehydrogenase | NAD+ + 3(S)-3-Hydroxydodecen-(5Z)-Oyl Coenzyme A <=> H+ + NADH + 3-Oxolaur-Cis-5-Enoyl Coenzyme A | cytosol | 1.1.1.35 | - | 11427448
Long-Chain-Fatty-Acid- Coenzyme A Ligase | ATP + CoA + palmitolate => AMP + palmitoleoyl-CoA + PPi | mitochondria | 6.2.1.3 | ACSL4 or ACSL3 or ACSL1 or ACSL6 or ACSL5 | 10479480, 9784915
Long-Chain-Fatty-Acid- Coenzyme A Ligase | ATP + CoA + palmitolate => AMP + palmitoleoyl-CoA + PPi | peroxisome | 6.2.1.3 | ACSL4 or ACSL3 or SLC27A2 or ACSL1 or ACSL6 or ACSL5 | 10479480, 9784915
MAR03291 | FADH2 + Trans,Cis-Dodeca-2,5-Dienoyl Coenzyme A <=> (5Z)-dodecenoyl-CoA + FAD | mitochondria | 1.3.99.3 | ACADL or ACADM or ACOX1 or ACADSB | 1047780, 11135616, 8973539
MAR03295 | FADH2 + Trans,Cis-Dodeca-2,5-Dienoyl Coenzyme A <=> (5Z)-dodecenoyl-CoA + FAD | peroxisome | 1.3.99.3 | ACOX3 or ACOX1 | 1047780, 11135616, 8973539
Enoyl Coenzyme A Hydratase | H2O + Trans,Cis-Dodeca-2,5-Dienoyl Coenzyme A <=> 3(S)-3-Hydroxydodecen-(5Z)-Oyl Coenzyme A | mitochondria | 4.2.1.17 | HADHA or ECHS1 or HADHB | 10407780, 7923814, 9568246, 9920399
3-Hydroxyacyl Coenzyme A Dehydrogenase | NAD+ + 3(S)-3-Hydroxydodecen-(5Z)-Oyl Coenzyme A <=> H+ + NADH + 3-Oxolaur-Cis-5-Enoyl Coenzyme A | mitochondria | 1.1.1.35 | HADHA or HSD17B10 | 11427448
Enoyl Coenzyme A Hydratase | H2O + Trans,Cis-Dodeca-2,5-Dienoyl Coenzyme A <=> 3(S)-3-Hydroxydodecen-(5Z)-Oyl Coenzyme A | peroxisome | 4.2.1.17 | EHHADH | 10407780, 7923814, 9568246, 9920399
3-Hydroxyacyl Coenzyme A Dehydrogenase | NAD+ + 3(S)-3-Hydroxydodecen-(5Z)-Oyl Coenzyme A <=> H+ + NADH + 3-Oxolaur-Cis-5-Enoyl Coenzyme A | peroxisome | 1.1.1.35 | EHHADH or HSD17B4 | 11427448
Acyl Coenzyme A Oxidase | cis,cis-myristo-5,8-dienoyl-CoA + O2 => H2O2 + trans-2-cis,cis-5,8-tetradecatrienoyl-CoA | mitochondria | 1.3.3.6 | ACOX1 | 10407780, 7775433
Dodecenoyl Coenzyme A Isomerase | trans-2-cis,cis-5,8-tetradecatrienoyl-CoA <=> (3E,5Z,8Z)-Tetradecatrienoyl Coenzyme A | mitochondria | 5.3.3.8 | ECI1 or ECI2 | 10407780, 7775433
MAR03376 | (3E,5Z,8Z)-Tetradecatrienoyl Coenzyme A <=> Trans-2-Cis,Cis-4,8-Tetradecatrienoyl Coenzyme A | mitochondria | 2.3.1.16 | ECH1 | 10407780, 7775433
2,4-Dienoyl Coenzyme A Reductase (NADPH) | H+ + NADPH + Trans-2-Cis,Cis-4,8-Tetradecatrienoyl Coenzyme A <=> NADP+ + Trans-3-Cis-8-Tetradecadienoyl Coenzyme A | mitochondria | 1.3.1.34 | DECR1 | 10407780, 7775433
Dodecenoyl Coenzyme A Isomerase | Trans-2-Cis-8-Tetradecadienoyl Coenzyme A <=> Trans-3-Cis-8-Tetradecadienoyl Coenzyme A | mitochondria | 5.3.3.8 | ECI1 or ECI2 | 10407780, 7775433
Enoyl Coenzyme A Hydratase | H2O + Trans-2-Cis-8-Tetradecadienoyl Coenzyme A <=> (3S)-3-Hydroxy-Cis-8-Tetradecenoyl Coenzyme A | mitochondria | 4.2.1.17 | HADHA or ECHS1 or HADHB | 10407780, 7775433
3-Hydroxyacyl Coenzyme A Dehydrogenase | NAD+ + (3S)-3-Hydroxy-Cis-8-Tetradecenoyl Coenzyme A <=> H+ + NADH + 3-Oxo-Cis-8-Tetradecenoyl Coenzyme A | mitochondria | 1.1.1.35 | HADHA or HSD17B10 | 10407780, 7775433
Phytanate- Coenzyme A Ligase | ATP + CoA + (3S)-phytanic acid => AMP + PPi + 3(S)-Phytanoyl Coenzyme A | cytosol | 6.2.1.24 | - | 11356164
Phytanate- Coenzyme A Ligase | ATP + CoA + (3S)-phytanic acid => AMP + PPi + 3(S)-Phytanoyl Coenzyme A | peroxisome | 6.2.1.24 | SLC27A2 | 11356164
Phytanoyl Coenzyme A Dioxygenase | AKG + O2 + 3(S)-Phytanoyl Coenzyme A => CO2 + succinate + 3(S)-2-Hydroxyphytanoyl Coenzyme A | peroxisome | 1.14.11.18 | PHYH | 8954107
MAR03385 | 3(S)-2-Hydroxyphytanoyl Coenzyme A <=> 2(S)-pristanal + formyl-CoA | peroxisome | 1.2.1.3 | HACL1 | 10468558
Long-Chain-Aldehyde Dehydrogenase | 2(S)-pristanal + H2O + NAD+ <=> 2 H+ + NADH + (2S)-pristanic acid | peroxisome | 1.2.1.48 | ALDH3A2 | 11356164, 9662422
Long-Chain-Fatty-Acid- Coenzyme A Ligase | ATP + CoA + (2S)-pristanic acid => (2S)-pristanoyl-CoA + AMP + PPi | peroxisome | 6.2.1.3 | ACSL4 or ACSBG1 or ACOT2 or ACSL3 or ACSBG2 or SLC27A2 or ACSL1 or ACSL6 or ACOT4 or ACSL5 | 11060359, 11356164
Fatty Acid Activation (C15), Peroxisomal | ATP + CoA + (2S)-pristanic acid => AMP + PPi + Pristanoyl Coenzyme A | peroxisome | - | SLC27A2 | 11591435, 10198260
Peroxisomal Lumped Long Chain Fatty Acid Oxidation | 3 CoA + 2 FAD + 3 H2O + 3 NAD+ + Pristanoyl Coenzyme A => acetyl-CoA + 2 FADH2 + 5 H+ + 3 NADH + 2 propanoyl-CoA + 4,8-Dimethylnonanoyl Coenzyme A | peroxisome | 3.1.4.17 | ACAA1 and ACOX3 and EHHADH and HSD17B4 | 11591435, 12814641, 15599942, 1679347, 7487879, 8188243
Carnitine Dimethyl Nonanoyl Transferase, Revsible, Peroxisomal | L-carnitine + 4,8-Dimethylnonanoyl Coenzyme A <=> CoA + 4,8-dimethylnonanoylcarnitine | peroxisome | 2.3.1.7 | CROT or CRAT | 15464416, 7829107
Peroxisomal Acyl Coenzyme A Thioesterase | H2O + Pristanoyl Coenzyme A => CoA + H+ + (2S)-pristanic acid | peroxisome | - | ACOT2 | 10944470
Fatty Acid Beta Oxidation (C15Br->C13Br), Peroxisomal | CoA + FAD + H2O + NAD+ + Pristanoyl Coenzyme A => 4,8,12-trimethyltridecanoyl-CoA + FADH2 + H+ + NADH + propanoyl-CoA | peroxisome | - | ACAA1 and ACOX3 and EHHADH and HSD17B4 | 11591435
Fatty Acid Beta Oxidation (C13Br->C11Br), Peroxisomal | 4,8,12-trimethyltridecanoyl-CoA + CoA + FAD + H2O + NAD+ => acetyl-CoA + FADH2 + H+ + NADH + 2,6,10-Trimethyl Undecanoyl Coenzyme A | peroxisome | - | ACAA1 and ACOX3 and EHHADH and HSD17B4 | 11591435
Fatty Acid Beta Oxidation (C11Br->C9Br), Peroxisomal | CoA + FAD + H2O + NAD+ + 2,6,10-Trimethyl Undecanoyl Coenzyme A => FADH2 + H+ + NADH + propanoyl-CoA + 4,8-Dimethylnonanoyl Coenzyme A | peroxisome | - | ACAA1 and ACOX3 and EHHADH and HSD17B4 | 11591435
MAR03390 | (2R)-pristanic acid + ATP + CoA => AMP + PPi + (2R)-pristanoyl-CoA | cytosol | 1.14.13.30 | - | 11356164
MAR03394 | H+ + NADPH + trans-2-cis,cis,cis-8,11,14-eicosatetraenoyl-CoA <=> dihomo-gamma-linolenoyl-CoA + NADP+ | endoplasmic reticulum | 3.3.2.9 | ELOVL1 | 10970790
MAR03494 | dihomo-gamma-linolenoyl-CoA + H+ + malonyl-CoA => CO2 + CoA + 3-oxo-docosa-cis,cis,cis-10,13,16-trienoyl-CoA | endoplasmic reticulum | - | ELOVL5 or ELOVL1 or ELOVL6 or ELOVL2 | 10970790
MAR03495 | H+ + NADPH + 3-oxo-docosa-cis,cis,cis-10,13,16-trienoyl-CoA <=> NADP+ + 3(S)-hydroxy-10,13,16-all-cis-docosatrienoyl-CoA | endoplasmic reticulum | 6.2.1.3 | ELOVL1 | 10970790
MAR03496 | 3(S)-hydroxy-10,13,16-all-cis-docosatrienoyl-CoA <=> H2O + trans,cis,cis,cis-2,10,13,16-docosatetraenoyl-CoA | endoplasmic reticulum | 1.3.1.70 | ELOVL1 | 10970790
MAR03497 | H+ + NADPH + trans,cis,cis,cis-2,10,13,16-docosatetraenoyl-CoA <=> 10,13,16-docosatrienoyl-CoA + NADP+ | endoplasmic reticulum | 2.3.1.16 | ELOVL1 | 10970790
MAR03399 | (6Z,9Z,12Z,15Z)-octadecatetraenoyl-CoA + H+ + malonyl-CoA => CO2 + CoA + 3-keto-eicosa-8,11,14,17-all-cis-tetraenoyl-CoA | endoplasmic reticulum | 3.3.2.9 | ELOVL5 or ELOVL1 or ELOVL6 or ELOVL2 | 10970790
MAR03401 | H+ + NADPH + 3-keto-eicosa-8,11,14,17-all-cis-tetraenoyl-CoA <=> NADP+ + 3(S)-hydroxy-all-cis-8,11,14,17-eicosatetraenoyl-CoA | endoplasmic reticulum | 3.1.3.59 | ELOVL1 | 10970790
MAR03402 | 3(S)-hydroxy-all-cis-8,11,14,17-eicosatetraenoyl-CoA <=> H2O + eicosa-(2E,8Z,11Z,14Z,17Z)-pentaenoyl-CoA | endoplasmic reticulum | - | ELOVL1 | 10970790
MAR03395 | H+ + NADPH + eicosa-(2E,8Z,11Z,14Z,17Z)-pentaenoyl-CoA <=> (8Z,11Z,14Z,17Z)-eicosatetraenoyl-CoA + NADP+ | endoplasmic reticulum | - | ELOVL1 | 10970790
MAR03500 | (8Z,11Z,14Z,17Z)-eicosatetraenoyl-CoA + H+ + malonyl-CoA => CO2 + CoA + 3-oxo-docosa-10,13,16,19-all-cis-tetraenoyl-CoA | endoplasmic reticulum | - | ELOVL5 or ELOVL1 or ELOVL6 or ELOVL2 | 10970790
MAR03502 | H+ + NADPH + 3-oxo-docosa-10,13,16,19-all-cis-tetraenoyl-CoA <=> NADP+ + 3(S)-hydroxy-docosa-10,13,16,19-all-cis-tetraenoyl-CoA | endoplasmic reticulum | 6.2.1.3 | ELOVL1 | 10970790
MAR03504 | 3(S)-hydroxy-docosa-10,13,16,19-all-cis-tetraenoyl-CoA <=> H2O + trans,cis,cis,cis,cis-2,10,13,16,19-docosapentaenoyl-CoA | endoplasmic reticulum | - | ELOVL1 | 10970790
MAR03499 | H+ + NADPH + trans,cis,cis,cis,cis-2,10,13,16,19-docosapentaenoyl-CoA <=> 10,13,16,19-docosatetraenoyl-CoA + NADP+ | endoplasmic reticulum | 1.1.1.35 | ELOVL1 | 10970790
MAR03516 | 10,13,16,19-docosatetraenoyl-CoA + H+ + malonyl-CoA => CO2 + CoA + 3-oxo-tetracosa-12,15,18,21-all-cis-tetraenoyl-CoA | endoplasmic reticulum | - | ELOVL5 or ELOVL1 or ELOVL6 or ELOVL2 | 10970790
MAR03518 | H+ + NADPH + 3-oxo-tetracosa-12,15,18,21-all-cis-tetraenoyl-CoA <=> NADP+ + 3(S)-hydroxy-tetracosa-12,15,18,21-all-cis-tetraenoyl-CoA | endoplasmic reticulum | - | ELOVL1 | 10970790
MAR03474 | H+ + NADPH + 3-oxo-tetracosa-9,12,15,18-all-cis-tetraenoyl-CoA <=> NADP+ + 3(S)-hydroxy-tetracosa-12,15,18,21-all-cis-tetraenoyl-CoA | endoplasmic reticulum | 6.2.1.3 | ELOVL1 | 10970790

Subsystem: Fatty acid oxidation